# Cardiolipin Biosynthesis CL(a-13:0/i-18:0/a-21:0/i-24:0) (SMP0047280, PW048186)

Organism: Homo sapiens
Category: Disease

## Description
Cardiolipin (CL) is an important component of the inner mitochondrial membrane where it constitutes about 20% of the total lipid composition. It is essential for the optimal function of numerous enzymes that are involved in mitochondrial energy metabolism. (Wikipedia) Cardiolipin biosynthesis occurs mainly in the mitochondria, but there also exists an alternative synthesis route for CDP-diacylglycerol that takes place in the endoplasmic reticulum. This second route may supplement this pathway. All membrane-localized enzymes are coloured dark green in the image. First, dihydroxyacetone phosphate (or glycerone phosphate) from glycolysis is used by the cytosolic enzyme glycerol-3-phosphate dehydrogenase [NAD(+)] to synthesize sn-glycerol 3-phosphate. Second, the mitochondrial outer membrane enzyme glycerol-3-phosphate acyltransferase esterifies an acyl-group to the sn-1 position of sn-glycerol 3-phosphate to form 1-acyl-sn-glycerol 3-phosphate (lysophosphatidic acid or LPA). Third, the enzyme 1-acyl-sn-glycerol-3-phosphate acyltransferase converts LPA into phosphatidic acid (PA or 1,2-diacyl-sn-glycerol 3-phosphate) by esterifying an acyl-group to the sn-2 position of the glycerol backbone. PA is then transferred to the inner mitochondrial membrane to continue cardiolipin synthesis. Fourth, magnesium-dependent phosphatidate cytidylyltransferase catalyzes the conversion of PA into CDP-diacylglycerol. Fifth, CDP-diacylglycerol--glycerol-3-phosphate 3-phosphatidyltransferase synthesizes phosphatidylglycerophosphate (PGP). Sixth, phosphatidylglycerophosphatase and protein-tyrosine phosphatase dephosphorylates PGP to form phosphatidylglycerol (PG). Last, cardiolipin synthase catalyzes the synthesis of cardiolipin by transferring a phosphatidyl group from a second CDP-diacylglycerol to PG. It requires a divalent metal cation cofactor. Newly synthesized cardiolipins undergo remodeling, a process carried out by the enzyme tafazzin. A mutated tafazzin gene disrupts this post-synthetic remodeling and causes Barth syndrome (BTHS), an X-linked human disease (PMID: 16973164). BTHS patients seem to lack acyl specificity and consequently, many potential cardiolipin species can exist (PMID: 16226238).

## Proteins
Phosphatidate cytidylyltransferase 2 (CDS2, O95674); Cardiolipin synthase (CRLS1, Q9UJA2); CDP-diacylglycerol--glycerol-3-phosphate 3-phosphatidyltransferase, mitochondrial (PGS1, Q32NB8); Glycerol-3-phosphate acyltransferase 1, mitochondrial (GPAM, Q9HCL2); Glycerol-3-phosphate dehydrogenase [NAD(+)], cytoplasmic (GPD1, P21695); Phosphatidylglycerophosphatase and protein-tyrosine phosphatase 1 (PTPMT1, Q8WUK0); 1-acyl-sn-glycerol-3-phosphate acyltransferase epsilon (AGPAT5, Q9NUQ2)

## Metabolites
Anteisotridecanoyl-CoA; CDP-DG(a-13:0/i-18:0); CDP-DG(a-21:0/i-24:0); CL(a-13:0/i-18:0/a-21:0/i-24:0); Coenzyme A; Cytidine monophosphate; Cytidine triphosphate; Dihydroxyacetone phosphate; Glycerol 3-phosphate; Hydrogen Ion; Isooctadecanoyl-CoA; LPA(a-13:0/0:0); NAD; NADH; PA(a-13:0/i-18:0); PG(a-13:0/i-18:0); PGP(a-13:0/i-18:0); Phosphate; Pyrophosphate; Water

## Steps
1. NADH + Dihydroxyacetone phosphate + Hydrogen Ion => NAD + Glycerol 3-phosphate; enzyme: Glycerol-3-phosphate dehydrogenase [NAD(+)], cytoplasmic (GPD1)
2. Anteisotridecanoyl-CoA + Glycerol 3-phosphate => Coenzyme A + LPA(a-13:0/0:0); enzyme: Glycerol-3-phosphate acyltransferase 1, mitochondrial (GPAM)
3. Isooctadecanoyl-CoA + LPA(a-13:0/0:0) => Coenzyme A + PA(a-13:0/i-18:0); enzyme: 1-acyl-sn-glycerol-3-phosphate acyltransferase epsilon (AGPAT5)
4. Cytidine triphosphate + PA(a-13:0/i-18:0) => CDP-DG(a-13:0/i-18:0) + Pyrophosphate; enzyme: Phosphatidate cytidylyltransferase 2 (CDS2); EC 2.7.7.41
5. CDP-DG(a-13:0/i-18:0) + Glycerol 3-phosphate => Cytidine monophosphate + PGP(a-13:0/i-18:0); enzyme: CDP-diacylglycerol--glycerol-3-phosphate 3-phosphatidyltransferase, mitochondrial (PGS1); EC 2.7.8.5
6. Water + PGP(a-13:0/i-18:0) => PG(a-13:0/i-18:0) + Phosphate; enzyme: Phosphatidylglycerophosphatase and protein-tyrosine phosphatase 1 (PTPMT1)
7. PG(a-13:0/i-18:0) + CDP-DG(a-21:0/i-24:0) => Cytidine monophosphate + CL(a-13:0/i-18:0/a-21:0/i-24:0); enzyme: Cardiolipin synthase (CRLS1)

## Linked pathways
Glycolysis via Dihydroxyacetone phosphate

## References
PMID 16678169, PMID 21173190, PMID 22409430, PMID 18238778, PMID 16460752, PMID 24549054, PMID 7772607, PMID 14702039, PMID 17974005